De Novo Triacylglycerol Biosynthesis TG(18:1(11Z)/16:0/22:5(4Z,7Z,10Z,13Z,16Z)) (SMP0154737, PW156406)

Organism: Bos taurus
Category: Metabolite Pathway / Metabolic
Propagated by homology from SMP0021705

Description:
A triglyceride (TG, triacylglycerol, TAG, or triacylglyceride) is an ester derived from glycerol and three fatty acids. Triglycerides are the main constituents of body fat in humans and other animals, as well as vegetable fat. They are also present in the blood to enable the bidirectional transference of adipose fat and blood glucose from the liver, and are a major component of human skin oils. (Wikipedia) De novo biosynthesis of triglycerides is also known as the phosphatidic acid pathway, and it is mainly associated with the liver and adipose tissue. All membrane-localized enzymes are coloured dark green in the image. First, dihydroxyacetone phosphate (or glycerone phosphate) from glycolysis is used by the cytosolic enzyme glycerol-3-phosphate dehydrogenase [NAD(+)] to synthesize sn-glycerol 3-phosphate. Second, the mitochondrial outer membrane enzyme glycerol-3-phosphate acyltransferase esterifies an acyl-group to the sn-1 position of sn-glycerol 3-phosphate to form 1-acyl-sn-glycerol 3-phosphate (lysophosphatidic acid or LPA). The next three steps are localized to the endoplasmic reticulum membrane. The enzyme 1-acyl-sn-glycerol-3-phosphate acyltransferase converts LPA into phosphatidic acid (1,2-diacyl-sn-glycerol 3-phosphate) by esterifying an acyl-group to the sn-2 position of the glycerol backbone. Next, magnesium-dependent phosphatidate phosphatase catalyzes the conversion of phosphatidic acid into diacylglycerol. Last, the enzyme diacylglycerol O-acyltransferase synthesizes triacylglycerol from diacylglycerol and a fatty acyl-CoA.

Proteins:
Glycerol-3-phosphate dehydrogenase [NAD(+)], cytoplasmic (GPD1, Q5EA88)

Metabolites:
cis-Vaccenoyl-CoA; Coenzyme A; DG(18:1(11Z)/16:0/0:0); Dihydroxyacetone phosphate; Glycerol 3-phosphate; Hydrogen Ion; LysoPA(18:1(11Z)/0:0); NAD; NADH; Osbondoyl-CoA; PA(18:1(11Z)/16:0); Phosphate; TG(18:1(11Z)/16:0/22:5(4Z,7Z,10Z,13Z,16Z)); Water

Reactions among these elements:
1. PA(18:1(11Z)/16:0) + Water => DG(18:1(11Z)/16:0/0:0) + Phosphate; enzyme: Phosphatidate phosphatase
2. DG(18:1(11Z)/16:0/0:0) + Osbondoyl-CoA => TG(18:1(11Z)/16:0/22:5(4Z,7Z,10Z,13Z,16Z)) + Coenzyme A; enzyme: Diacylglycerol O-acyltransferase
3. Dihydroxyacetone phosphate + NADH => Glycerol 3-phosphate + NAD; enzyme: Glycerol-3-phosphate dehydrogenase [NAD(+)], cytoplasmic (GPD1)
4. cis-Vaccenoyl-CoA + Glycerol 3-phosphate => Coenzyme A + LysoPA(18:1(11Z)/0:0); enzyme: Glycerol-3-phosphate acyltransferase (GNPAT), glycerol-3-phosphate acyltransferase

References:
PMID 16305752, PMID 16276094, PMID 11860120, PMID 19393038, PMID 11827942, PMID 12077321